Metabolic pathways - Gymnodinialimonas ceratoperidinii (part 8 of 8)
KEGG pathway gce01100
Organism: Gymnodinialimonas ceratoperidinii (Prokaryotes > Bacteria > Alphaproteobacteria > Gymnodinialimonas)
Genes are placed on KEGG's reference pathway by orthology. The organism may not use every step.

## Further reactions
* (R,R)-Tartaric acid <=> Oxaloacetate. (R,R)-Tartaric acid <=> Oxaloacetate + H2O (R00339, EC 4.2.1.32). Catalysed by L(+)-tartrate dehydratase alpha subunit: KYE46_03235; L(+)-tartrate dehydratase beta subunit: KYE46_03230.
* 4-Hydroxy-2-oxoglutarate <=> Glyoxylate. 4-Hydroxy-2-oxoglutarate <=> Pyruvate + Glyoxylate (R00470, EC 4.1.3.42). Catalysed by 2-dehydro-3-deoxyphosphogluconate aldolase / (4S)-4-hydroxy-2-oxoglutarate aldolase: eda.
* L-Asparagine <=> L-Aspartate. L-Asparagine + H2O <=> L-Aspartate + Ammonia (R00485, EC 3.5.1.1). Catalysed by L-asparaginase: KYE46_09300.
* L-Asparagine <=> L-Aspartate. ATP + L-Aspartate + L-Glutamine + H2O <=> AMP + Diphosphate + L-Asparagine + L-Glutamate (R00578, EC 6.3.5.4). Catalysed by asparagine synthase (glutamine-hydrolysing): asnB (KYE46_16300).
* ITP <=> IMP. ITP + H2O <=> IMP + Diphosphate (R00720, EC 3.6.1.66). Catalysed by XTP/dITP diphosphohydrolase: rdgB; nucleoside triphosphate diphosphatase: mazG.
* ITP <=> IDP. ATP + IDP <=> ADP + ITP (R00722, EC 2.7.4.6). Catalysed by nucleoside-diphosphate kinase: ndk.
* Ethanol <=> Acetaldehyde. Ethanol + NAD+ <=> Acetaldehyde + NADH + H+ (R00754, EC 1.1.1.1). Catalysed by S-(hydroxymethyl)glutathione dehydrogenase / alcohol dehydrogenase: KYE46_06395; alcohol dehydrogenase, propanol-preferring: KYE46_03265.
* Mannitol <=> D-Fructose. Mannitol + NAD+ <=> D-Fructose + NADH + H+ (R00868, EC 1.1.1.67). Catalysed by mannitol 2-dehydrogenase: KYE46_07855.
* D-Sorbitol <=> D-Fructose. D-Sorbitol + NAD+ <=> D-Fructose + NADH + H+ (R00875, EC 1.1.1.14, 1.1.1.-). Catalysed by L-iditol 2-dehydrogenase: KYE46_09520; galactitol 2-dehydrogenase / sorbitol dehydrogenase: KYE46_07860.
* D-Ribose <=> D-Ribose 5-phosphate. ATP + D-Ribose <=> ADP + D-Ribose 5-phosphate (R01051, EC 2.7.1.15). Catalysed by ribokinase: KYE46_03460.
* O-Acetyl-L-homoserine <=> L-Homocysteine. O-Acetyl-L-homoserine + Hydrogen sulfide <=> L-Homocysteine + Acetate (R01287, EC 2.5.1.49). Catalysed by O-acetylhomoserine (thiol)-lyase: KYE46_08830.
* Acyl-[acyl-carrier protein] <=> trans-2,3-Dehydroacyl-[acyl-carrier protein]. Acyl-[acyl-carrier protein] + NADP+ <=> trans-2,3-Dehydroacyl-[acyl-carrier protein] + NADPH + H+ (R01404, EC 1.3.1.10). Catalysed by enoyl-[acyl-carrier protein] reductase I: fabI, KYE46_13125.
* D-Xylose <=> D-Xylonolactone. D-Xylose + NAD+ <=> D-Xylonolactone + NADH + H+ (R01429, EC 1.1.1.175). Catalysed by D-xylose 1-dehydrogenase: KYE46_10710.
* D-Xylonate <=> 2-Dehydro-3-deoxy-D-xylonate. D-Xylonate <=> 2-Dehydro-3-deoxy-D-xylonate + H2O (R02429, EC 4.2.1.82). Catalysed by xylonate dehydratase: KYE46_11545.
* Cob(I)alamin <=> Cobamide coenzyme. ATP + Cob(I)alamin <=> Triphosphate + Cobamide coenzyme (R01492, EC 2.5.1.17). Catalysed by cob(I)alamin adenosyltransferase: KYE46_00035; cob(I)alamin adenosyltransferase: cobO.
* Deoxycytidine <=> dCMP. dCMP + H2O <=> Deoxycytidine + Orthophosphate (R01664, EC 3.1.3.5, 3.1.3.89). Catalysed by 5'/3'-nucleotidase: surE; 5'-nucleotidase: KYE46_02545; 5'-nucleotidase / UDP-sugar diphosphatase: KYE46_07585.
* Pyridoxal <=> Pyridoxamine. Pyridoxamine + H2O + Oxygen <=> Pyridoxal + Ammonia + Hydrogen peroxide (R01710, EC 1.4.3.5). Catalysed by pyridoxamine 5'-phosphate oxidase: pdxH.
* Pyridoxal <=> Pyridoxine. Pyridoxine + Oxygen <=> Pyridoxal + Hydrogen peroxide (R01711, EC 1.4.3.5). Catalysed by pyridoxamine 5'-phosphate oxidase: pdxH.
* (R)-S-Lactoylglutathione <=> (R)-Lactate. (R)-S-Lactoylglutathione + H2O <=> Glutathione + (R)-Lactate (R01736, EC 3.1.2.6). Catalysed by hydroxyacylglutathione hydrolase: gloB (KYE46_15285).
* O-Acetyl-L-homoserine <=> L-Homoserine. Acetyl-CoA + L-Homoserine <=> CoA + O-Acetyl-L-homoserine (R01776, EC 2.3.1.31). Catalysed by homoserine O-succinyltransferase/O-acetyltransferase: metA.
* D-Glucosamine <=> D-Glucosamine 6-phosphate. ATP + D-Glucosamine <=> ADP + D-Glucosamine 6-phosphate (R01961, EC 2.7.1.8). Catalysed by glucosamine kinase: KYE46_06380.
* O-Acetyl-L-homoserine <=> L-Homocysteine. O-Acetyl-L-homoserine + Thiosulfate + Thioredoxin + H+ <=> L-Homocysteine + Sulfite + Thioredoxin disulfide + Acetate (R02026). Catalysed by cystathionine gamma-synthase: KYE46_10435; O-acetylhomoserine (thiol)-lyase: KYE46_08830.
* Imidazole-4-acetaldehyde <=> Imidazole-4-acetate. Imidazole-4-acetaldehyde + NAD+ + H2O <=> Imidazole-4-acetate + NADH + H+ (R04065, EC 1.2.1.3). Catalysed by aldehyde dehydrogenase (NAD+): KYE46_02785, KYE46_16565, KYE46_16615.
* N-Methylhistamine <=> Methylimidazole acetaldehyde. N-Methylhistamine + H2O + Oxygen <=> Methylimidazole acetaldehyde + Ammonia + Hydrogen peroxide (R04674, EC 1.4.3.4). Catalysed by monoamine oxidase: KYE46_09315.
* Nicotinamide-beta-riboside <=> Nicotinamide. Nicotinamide-beta-riboside + Orthophosphate <=> Nicotinamide + alpha-D-Ribose 1-phosphate (R02294, EC 2.4.2.1). Catalysed by purine-nucleoside phosphorylase: deoD.
* Nicotinamide-beta-riboside <=> Nicotinamide D-ribonucleotide. Nicotinamide D-ribonucleotide + H2O <=> Nicotinamide-beta-riboside + Orthophosphate (R02323, EC 3.1.3.5). Catalysed by 5'/3'-nucleotidase: surE; 5'-nucleotidase / UDP-sugar diphosphatase: KYE46_07585.
* Nicotinamide D-ribonucleotide <=> NAD+. NAD+ + H2O <=> AMP + Nicotinamide D-ribonucleotide (R00103, EC 3.6.1.22, 3.6.1.9). Catalysed by NAD+ diphosphatase: nudC; nucleoside triphosphate diphosphatase: mazG.
* Nicotinamide D-ribonucleotide <=> NAD+. ATP + Nicotinamide D-ribonucleotide <=> Diphosphate + NAD+ (R00137, EC 2.7.7.18). Catalysed by nicotinate-nucleotide adenylyltransferase: KYE46_04765.
* Nicotinamide D-ribonucleotide <=> Nicotinate D-ribonucleotide. Nicotinamide D-ribonucleotide + H2O <=> Nicotinate D-ribonucleotide + Ammonia (R02322, EC 3.5.1.42). Catalysed by nicotinamide-nucleotide amidase: KYE46_10210.
* Deoxycytidine <=> Deoxyuridine. Deoxycytidine + H2O <=> Deoxyuridine + Ammonia (R02485, EC 3.5.4.5). Catalysed by cytidine deaminase: KYE46_07470.
* Deoxyuridine <=> dUMP. ATP + Deoxyuridine <=> ADP + dUMP (R02099, EC 2.7.1.21). Catalysed by thymidine kinase: KYE46_06035.
* Deoxyuridine <=> dUMP. dUMP + H2O <=> Deoxyuridine + Orthophosphate (R02102, EC 3.1.3.5, 3.1.3.89). Catalysed by 5'/3'-nucleotidase: surE; 5'-nucleotidase: KYE46_02545; 5'-nucleotidase / UDP-sugar diphosphatase: KYE46_07585.
* Deoxyuridine <=> Uracil. Deoxyuridine + Orthophosphate <=> Uracil + 2-Deoxy-D-ribose 1-phosphate (R02484, EC 2.4.2.4, 2.4.2.1). Catalysed by thymidine phosphorylase: KYE46_07475; purine-nucleoside phosphorylase: deoD.
* (R)-Lactaldehyde <=> Methylglyoxal. (R)-Lactaldehyde + NAD+ <=> Methylglyoxal + NADH + H+ (R02527, EC 1.1.1.79). Catalysed by glyoxylate/hydroxypyruvate reductase: KYE46_04685.
* (R)-S-Lactoylglutathione <=> Methylglyoxal. (R)-S-Lactoylglutathione <=> Glutathione + Methylglyoxal (R02530, EC 4.4.1.5). Catalysed by lactoylglutathione lyase: KYE46_15095.
* beta-D-Fructose 6-phosphate <=> alpha-D-Glucose 6-phosphate. alpha-D-Glucose 6-phosphate <=> beta-D-Fructose 6-phosphate (R02740, EC 5.3.1.9). Catalysed by glucose-6-phosphate isomerase: pgi.
* 2-Deoxy-D-ribose 1-phosphate <=> 2-Deoxy-D-ribose 5-phosphate (R02749, EC 5.4.2.7). Catalysed by phosphopentomutase: KYE46_07480.
* 2-Deoxy-D-ribose 5-phosphate <=> D-Glyceraldehyde 3-phosphate. 2-Deoxy-D-ribose 5-phosphate <=> D-Glyceraldehyde 3-phosphate + Acetaldehyde (R01066, EC 4.1.2.4). Catalysed by deoxyribose-phosphate aldolase: deoC (KYE46_16555).
* 2-Deoxy-D-ribose 5-phosphate <=> Deoxyribose. 2-Deoxy-D-ribose 5-phosphate + ADP <=> Deoxyribose + ATP (R02750, EC 2.7.1.15). Catalysed by ribokinase: KYE46_03460.
* 3-Oxoacyl-[acyl-carrier protein] <=> (3R)-3-Hydroxyacyl-[acyl-carrier protein]. (3R)-3-Hydroxyacyl-[acyl-carrier protein] + NADP+ <=> 3-Oxoacyl-[acyl-carrier protein] + NADPH + H+ (R02767, EC 1.1.1.100). Catalysed by 3-oxoacyl-[acyl-carrier protein] reductase: fabG, KYE46_14685, KYE46_16620.
* (3R)-3-Hydroxyacyl-[acyl-carrier protein] <=> trans-2,3-Dehydroacyl-[acyl-carrier protein]. (3R)-3-Hydroxyacyl-[acyl-carrier protein] <=> trans-2,3-Dehydroacyl-[acyl-carrier protein] + H2O (R10208, EC 4.2.1.59). Catalysed by 3-hydroxyacyl-[acyl-carrier protein] dehydratase / trans-2-decenoyl-[acyl-carrier protein] isomerase: fabA; 3-hydroxyacyl-[acyl-carrier-protein] dehydratase: fabZ.
* UDP-N-acetylmuramoyl-L-alanine <=> UDP-N-acetylmuramoyl-L-alanyl-D-glutamate. ATP + UDP-N-acetylmuramoyl-L-alanine + D-Glutamate <=> ADP + Orthophosphate + UDP-N-acetylmuramoyl-L-alanyl-D-glutamate (R02783, EC 6.3.2.9). Catalysed by UDP-N-acetylmuramoylalanine--D-glutamate ligase: murD (KYE46_08615).
* UDP-N-acetylmuramoyl-L-alanyl-gamma-D-glutamyl-L-lysine <=> UDPMurNAc(oyl-L-Ala-D-gamma-Glu-L-Lys-D-Ala-D-Ala). ATP + UDP-N-acetylmuramoyl-L-alanyl-gamma-D-glutamyl-L-lysine + D-Alanyl-D-alanine <=> ADP + Orthophosphate + UDPMurNAc(oyl-L-Ala-D-gamma-Glu-L-Lys-D-Ala-D-Ala) (R04573, EC 6.3.2.10). Catalysed by UDP-N-acetylmuramoyl-tripeptide--D-alanyl-D-alanine ligase: murF.
* UDPMurNAc(oyl-L-Ala-D-gamma-Glu-L-Lys-D-Ala-D-Ala) <=> MurAc(oyl-L-Ala-D-gamma-Glu-L-Lys-D-Ala-D-Ala)-diphospho-undecaprenol. UDPMurNAc(oyl-L-Ala-D-gamma-Glu-L-Lys-D-Ala-D-Ala) + di-trans,poly-cis-Undecaprenyl phosphate <=> UMP + MurAc(oyl-L-Ala-D-gamma-Glu-L-Lys-D-Ala-D-Ala)-diphospho-undecaprenol (R05629, EC 2.7.8.13). Catalysed by phospho-N-acetylmuramoyl-pentapeptide-transferase: mraY.
* MurAc(oyl-L-Ala-D-gamma-Glu-L-Lys-D-Ala-D-Ala)-diphospho-undecaprenol <=> Undecaprenyl-diphospho-N-acetylmuramoyl-(N-acetylglucosamine)-L-alanyl-gamma-D-glutamyl-L-lysyl-D-alanyl-D-alanine. MurAc(oyl-L-Ala-D-gamma-Glu-L-Lys-D-Ala-D-Ala)-diphospho-undecaprenol + UDP-N-acetyl-alpha-D-glucosamine <=> Undecaprenyl-diphospho-N-acetylmuramoyl-(N-acetylglucosamine)-L-alanyl-gamma-D-glutamyl-L-lysyl-D-alanyl-D-alanine + UDP (R05662, EC 2.4.1.227). Catalysed by UDP-N-acetylglucosamine--N-acetylmuramyl-(pentapeptide) pyrophosphoryl-undecaprenol N-acetylglucosamine transferase: KYE46_08625.
* XTP <=> Xanthosine 5'-phosphate. XTP + H2O <=> Xanthosine 5'-phosphate + Diphosphate (R02720, EC 3.6.1.66). Catalysed by XTP/dITP diphosphohydrolase: rdgB.
* 5-Hydroxyindoleacetaldehyde <=> Serotonin. Serotonin + H2O + Oxygen <=> 5-Hydroxyindoleacetaldehyde + Ammonia + Hydrogen peroxide (R02908, EC 1.4.3.4). Catalysed by monoamine oxidase: KYE46_09315.
* Pantetheine <=> Pantetheine 4'-phosphate. ATP + Pantetheine <=> ADP + Pantetheine 4'-phosphate (R02971, EC 2.7.1.33). Catalysed by type III pantothenate kinase: KYE46_14735.
* UDP-N-acetylmuramoyl-L-alanine <=> UDP-N-acetylmuramate. ATP + UDP-N-acetylmuramate + L-Alanine <=> ADP + Orthophosphate + UDP-N-acetylmuramoyl-L-alanine (R03193, EC 6.3.2.8). Catalysed by UDP-N-acetylmuramate--alanine ligase: murC (KYE46_08630).
* O-Acetyl-L-homoserine <=> L-Cystathionine. O-Acetyl-L-homoserine + L-Cysteine <=> L-Cystathionine + Acetate (R03217, EC 2.5.1.48). Catalysed by cystathionine gamma-synthase: KYE46_10435.
* 4-Trimethylammoniobutanal <=> 4-Trimethylammoniobutanoate. 4-Trimethylammoniobutanal + NAD+ + H2O <=> 4-Trimethylammoniobutanoate + NADH + H+ (R03283, EC 1.2.1.3). Catalysed by aldehyde dehydrogenase (NAD+): KYE46_02785, KYE46_16565, KYE46_16615.
* 2-Carboxy-2,5-dihydro-5-oxofuran-2-acetate <=> 3-Carboxy-cis,cis-muconate (R03307, EC 5.5.1.2). Catalysed by 3-carboxy-cis,cis-muconate cycloisomerase: KYE46_13105.
* 3-Carboxy-cis,cis-muconate <=> 3,4-Dihydroxybenzoate. 3,4-Dihydroxybenzoate + Oxygen <=> 3-Carboxy-cis,cis-muconate (R01631, EC 1.13.11.3). Catalysed by protocatechuate 3,4-dioxygenase, alpha subunit: pcaG (KYE46_03035); protocatechuate 3,4-dioxygenase, beta subunit: pcaH (KYE46_03040).
* 2-Carboxy-2,5-dihydro-5-oxofuran-2-acetate <=> 2-Oxo-2,3-dihydrofuran-5-acetate. 2-Carboxy-2,5-dihydro-5-oxofuran-2-acetate <=> 2-Oxo-2,3-dihydrofuran-5-acetate + CO2 (R03470, EC 4.1.1.44). Catalysed by 4-carboxymuconolactone decarboxylase: pcaC (KYE46_03045), KYE46_14770.
* 2',3'-Cyclic AMP <=> 3'-AMP. 2',3'-Cyclic AMP + H2O <=> 3'-AMP (R03537, EC 3.1.4.16). Catalysed by 2',3'-cyclic-nucleotide 2'-phosphodiesterase / 3'-nucleotidase: KYE46_03755, KYE46_10515; 2',3'-cyclic-nucleotide 2'-phosphodiesterase: KYE46_05770.
* 3'-AMP <=> Adenosine. 3'-AMP + H2O <=> Adenosine + Orthophosphate (R01562, EC 3.1.3.6). Catalysed by 2',3'-cyclic-nucleotide 2'-phosphodiesterase / 3'-nucleotidase: KYE46_03755, KYE46_10515; 5'/3'-nucleotidase: surE.
* 2',3'-Cyclic UMP <=> 3'-UMP. 2',3'-Cyclic UMP + H2O <=> 3'-UMP (R03538, EC 3.1.4.16). Catalysed by 2',3'-cyclic-nucleotide 2'-phosphodiesterase / 3'-nucleotidase: KYE46_03755, KYE46_10515; 2',3'-cyclic-nucleotide 2'-phosphodiesterase: KYE46_05770.
* 3'-UMP <=> Uridine. 3'-UMP + H2O <=> Uridine + Orthophosphate (R01877, EC 3.1.3.6). Catalysed by 2',3'-cyclic-nucleotide 2'-phosphodiesterase / 3'-nucleotidase: KYE46_03755, KYE46_10515; 5'/3'-nucleotidase: surE.
* Carbamate <=> Carbamoyl phosphate. ATP + Carbamate <=> ADP + Carbamoyl phosphate (R01395, EC 6.3.5.5). Catalysed by carbamoyl-phosphate synthase large subunit: carB; carbamoyl-phosphate synthase small subunit: carA.
* L-Selenocysteine <=> L-Alanine + Hydrogen selenide. L-Selenocysteine + Reduced acceptor <=> Hydrogen selenide + L-Alanine + Acceptor (R03599, EC 4.4.1.16). Catalysed by cysteine desulfurase / selenocysteine lyase: KYE46_10635.
* Aminoacetone <=> Methylglyoxal. Aminoacetone + H2O + Oxygen <=> Methylglyoxal + Ammonia + Hydrogen peroxide (R02529, EC 1.4.3.4). Catalysed by monoamine oxidase: KYE46_09315.
* Phylloquinone <=> Phylloquinol. Phylloquinone + NADH + H+ <=> Phylloquinol + NAD+ (R03816, EC 1.6.5.2). Catalysed by NAD(P)H dehydrogenase (quinone): KYE46_15275.
* Glutaminyl-tRNA <=> L-Glutamyl-tRNA(Gln). Glutaminyl-tRNA + L-Glutamate + Orthophosphate + ADP <=> L-Glutamyl-tRNA(Gln) + L-Glutamine + ATP + H2O (R03905, EC 6.3.5.7). Catalysed by aspartyl-tRNA(Asn)/glutamyl-tRNA(Gln) amidotransferase subunit A: KYE46_00630, gatA (KYE46_14610); aspartyl-tRNA(Asn)/glutamyl-tRNA(Gln) amidotransferase subunit B: gatB (KYE46_12300); aspartyl-tRNA(Asn)/glutamyl-tRNA(Gln) amidotransferase subunit C: gatC (KYE46_14605).
* 2',3'-Cyclic CMP <=> 3'-CMP. 2',3'-Cyclic CMP + H2O <=> 3'-CMP (R03929, EC 3.1.4.16). Catalysed by 2',3'-cyclic-nucleotide 2'-phosphodiesterase / 3'-nucleotidase: KYE46_03755, KYE46_10515; 2',3'-cyclic-nucleotide 2'-phosphodiesterase: KYE46_05770.
* 3'-CMP <=> Cytidine. 3'-CMP + H2O <=> Cytidine + Orthophosphate (R02370, EC 3.1.3.6). Catalysed by 2',3'-cyclic-nucleotide 2'-phosphodiesterase / 3'-nucleotidase: KYE46_03755, KYE46_10515; 5'/3'-nucleotidase: surE.
* 3-Hydroxyisovaleryl-CoA <=> 3-Methylcrotonyl-CoA. 3-Hydroxyisovaleryl-CoA <=> 3-Methylcrotonyl-CoA + H2O (R04137, EC 4.2.1.17). Catalysed by 3-hydroxyacyl-CoA dehydrogenase / enoyl-CoA hydratase / 3-hydroxybutyryl-CoA epimerase: KYE46_07520.
* alpha-D-Galactosyl-(1->4)-beta-D-galactosyl-(1->4)-beta-D-glucosyl-(1<->1)-ceramide <=> Lactosylceramide. alpha-D-Galactosyl-(1->4)-beta-D-galactosyl-(1->4)-beta-D-glucosyl-(1<->1)-ceramide + H2O <=> D-Galactose + Lactosylceramide (R03618, EC 3.2.1.22). Catalysed by alpha-galactosidase: KYE46_03940.
* (2S,3S)-3-Hydroxy-2-methylbutanoyl-CoA <=> 2-Methylacetoacetyl-CoA. (2S,3S)-3-Hydroxy-2-methylbutanoyl-CoA + NAD+ <=> 2-Methylacetoacetyl-CoA + NADH + H+ (R04203, EC 1.1.1.35). Catalysed by 3-hydroxyacyl-CoA dehydrogenase / enoyl-CoA hydratase / 3-hydroxybutyryl-CoA epimerase: KYE46_07520.
* (2S,3S)-3-Hydroxy-2-methylbutanoyl-CoA <=> 2-Methylbut-2-enoyl-CoA. (2S,3S)-3-Hydroxy-2-methylbutanoyl-CoA <=> 2-Methylbut-2-enoyl-CoA + H2O (R04204, EC 4.2.1.17). Catalysed by 3-hydroxyacyl-CoA dehydrogenase / enoyl-CoA hydratase / 3-hydroxybutyryl-CoA epimerase: KYE46_07520.
* 2-Methylbut-2-enoyl-CoA <=> (S)-2-Methylbutanoyl-CoA. (S)-2-Methylbutanoyl-CoA + Acceptor <=> 2-Methylbut-2-enoyl-CoA + Reduced acceptor (R03172, EC 1.3.8.7). Catalysed by acyl-CoA dehydrogenase: KYE46_04005, KYE46_16380.
* 3-(3-Hydroxyphenyl)propanoic acid <=> 3-(2,3-Dihydroxyphenyl)propanoate. 3-(3-Hydroxyphenyl)propanoic acid + Oxygen + NADH + H+ <=> 3-(2,3-Dihydroxyphenyl)propanoate + H2O + NAD+ (R06786, EC 1.14.13.127). Catalysed by 3-(3-hydroxy-phenyl)propionate hydroxylase: KYE46_13920.
* Phenylpropanoate <=> cis-3-(Carboxy-ethyl)-3,5-cyclo-hexadiene-1,2-diol. Phenylpropanoate + Oxygen + NADH + H+ <=> cis-3-(Carboxy-ethyl)-3,5-cyclo-hexadiene-1,2-diol + NAD+ (R06782, EC 1.14.12.19). Catalysed by 3-phenylpropionate/trans-cinnamate dioxygenase ferredoxin reductase component: KYE46_00550; 3-phenylpropionate/trans-cinnamate dioxygenase ferredoxin component: KYE46_16455.
* 5-Hydroxyindoleacetaldehyde <=> 5-Hydroxyindoleacetate. 5-Hydroxyindoleacetaldehyde + NAD+ + H2O <=> 5-Hydroxyindoleacetate + H+ + NADH (R04903, EC 1.2.1.3). Catalysed by aldehyde dehydrogenase (NAD+): KYE46_02785, KYE46_16565, KYE46_16615.
* 5-Hydroxykynurenamine <=> 4,6-Dihydroxyquinoline. 5-Hydroxykynurenamine + H2O + Oxygen <=> 4,6-Dihydroxyquinoline + Ammonia + Hydrogen peroxide + H2O (R04908, EC 1.4.3.4). Catalysed by monoamine oxidase: KYE46_09315.
* 5-Hydroxykynurenamine <=> 5-Hydroxykynurenine. 5-Hydroxykynurenamine + CO2 <=> 5-Hydroxykynurenine (R04909, EC 4.1.1.28). Catalysed by aromatic-L-amino-acid/L-tryptophan decarboxylase: KYE46_05285, KYE46_11645.
* L-Selenocysteine <=> L-Selenocystathionine. O-Phosphorylhomoserine + L-Selenocysteine <=> L-Selenocystathionine + Orthophosphate (R04944, EC 2.5.1.48). Catalysed by cystathionine gamma-synthase: KYE46_10435.
* L-Selenocystathionine <=> Selenohomocysteine. L-Selenocystathionine + H2O <=> Selenohomocysteine + Ammonia + Pyruvate (R04941, EC 4.4.1.13). Catalysed by cysteine-S-conjugate beta-lyase: KYE46_00425.
* Selenohomocysteine <=> L-Selenomethionine. Selenohomocysteine + 5-Methyltetrahydropteroyltri-L-glutamate <=> L-Selenomethionine + Tetrahydropteroyltri-L-glutamate (R09365, EC 2.1.1.13, 2.1.1.14). Catalysed by 5-methyltetrahydrofolate--homocysteine methyltransferase: bmt, KYE46_11780; 5-methyltetrahydropteroyltriglutamate--homocysteine methyltransferase: KYE46_15020.
* L-Selenomethionine <=> Selenomethionyl-tRNA(Met). ATP + L-Selenomethionine + tRNA(Met) <=> AMP + Diphosphate + Selenomethionyl-tRNA(Met) (R04773, EC 6.1.1.10). Catalysed by methionyl-tRNA synthetase: metG (KYE46_06905).
* L-Selenocysteine <=> L-Selenocystathionine. O-Succinyl-L-homoserine + L-Selenocysteine <=> L-Selenocystathionine + Succinate (R04946, EC 2.5.1.48). Catalysed by cystathionine gamma-synthase: KYE46_10435.
* 2',3'-Cyclic GMP <=> Guanosine 3'-phosphate. 2',3'-Cyclic GMP + H2O <=> Guanosine 3'-phosphate (R05135, EC 3.1.4.16). Catalysed by 2',3'-cyclic-nucleotide 2'-phosphodiesterase / 3'-nucleotidase: KYE46_03755, KYE46_10515; 2',3'-cyclic-nucleotide 2'-phosphodiesterase: KYE46_05770.
* Guanosine 3'-phosphate <=> Guanosine. Guanosine 3'-phosphate + H2O <=> Guanosine + Orthophosphate (R02148, EC 3.1.3.6). Catalysed by 2',3'-cyclic-nucleotide 2'-phosphodiesterase / 3'-nucleotidase: KYE46_03755, KYE46_10515; 5'/3'-nucleotidase: surE.
* trans-3-Chloroacrylic acid <=> trans-3-Chloroallyl aldehyde. trans-3-Chloroallyl aldehyde + H2O <=> trans-3-Chloroacrylic acid + 2 H+ (R05237, EC 1.2.1.3). Catalysed by aldehyde dehydrogenase (NAD+): KYE46_02785, KYE46_16565, KYE46_16615.
* trans-3-Chloroallyl aldehyde <=> trans-3-Chloro-2-propene-1-ol. trans-3-Chloro-2-propene-1-ol + NAD+ <=> trans-3-Chloroallyl aldehyde + NADH + H+ (R05233, EC 1.1.1.1). Catalysed by S-(hydroxymethyl)glutathione dehydrogenase / alcohol dehydrogenase: KYE46_06395; alcohol dehydrogenase, propanol-preferring: KYE46_03265.
* cis-3-Chloroacrylic acid <=> cis-3-Chloroallyl aldehyde. cis-3-Chloroallyl aldehyde + H2O <=> cis-3-Chloroacrylic acid + 2 H+ (R05238, EC 1.2.1.3). Catalysed by aldehyde dehydrogenase (NAD+): KYE46_02785, KYE46_16565, KYE46_16615.
* cis-3-Chloroallyl aldehyde <=> cis-3-Chloro-2-propene-1-ol. cis-3-Chloro-2-propene-1-ol + NAD+ <=> cis-3-Chloroallyl aldehyde + NADH + H+ (R05234, EC 1.1.1.1). Catalysed by S-(hydroxymethyl)glutathione dehydrogenase / alcohol dehydrogenase: KYE46_06395; alcohol dehydrogenase, propanol-preferring: KYE46_03265.
* Chloroacetic acid <=> Chloroacetaldehyde. Chloroacetaldehyde + NAD+ + H2O <=> Chloroacetic acid + NADH + H+ (R05286, EC 1.2.1.3). Catalysed by aldehyde dehydrogenase (NAD+): KYE46_02785, KYE46_16565, KYE46_16615.
* Chloroacetic acid <=> Glycolate. Chloroacetic acid + H2O <=> Glycolate + Hydrochloric acid (R05287, EC 3.8.1.2). Catalysed by 2-haloacid dehalogenase: KYE46_13120.
* Fluorene <=> Fluoren-9-ol. Fluorene + Oxygen + NADH + H+ <=> Fluoren-9-ol + NAD+ + H2O (R05422, EC 1.14.12.12, 1.14.12.-). Catalysed by naphthalene 1,2-dioxygenase ferredoxin component: KYE46_03300.
* Cobalt-precorrin 3 <=> Cobalt-precorrin 4. Cobalt-precorrin 3 + S-Adenosyl-L-methionine <=> Cobalt-precorrin 4 + S-Adenosyl-L-homocysteine (R05809, EC 2.1.1.131). Catalysed by precorrin-3B C17-methyltransferase / cobalt-factor III methyltransferase: cobJ.
* L-Allothreonine <=> Glycine. L-Allothreonine <=> Glycine + Acetaldehyde (R06171, EC 4.1.2.48). Catalysed by threonine aldolase: ltaE.
* Anthracene <=> Anthracene-cis-1,2-dihydrodiol. Anthracene + Oxygen + NADH + H+ <=> Anthracene-cis-1,2-dihydrodiol + NAD+ (R07704, EC 1.14.12.12). Catalysed by naphthalene 1,2-dioxygenase ferredoxin component: KYE46_03300.
* FADH2 <=> FAD. FADH2 + NAD+ <=> FAD + NADH + H+ (R09748, EC 1.5.1.36). Catalysed by 4-hydroxyphenylacetate 3-hydroxylase, reductase component: KYE46_09610.
* Reduced riboflavin <=> Riboflavin. Reduced riboflavin + NAD+ <=> Riboflavin + NADH + H+ (R09750, EC 1.5.1.36). Catalysed by 4-hydroxyphenylacetate 3-hydroxylase, reductase component: KYE46_09610.
* Linamarin <=> Acetone cyanohydrin. Linamarin + H2O <=> Acetone cyanohydrin + beta-D-Glucose (R10040, EC 3.2.1.21). Catalysed by beta-glucosidase: KYE46_11935.
* (S)-2-Aminobutanoate <=> 2-Oxobutanoate. (S)-2-Aminobutanoate + 2-Oxoglutarate <=> 2-Oxobutanoate + L-Glutamate (R10991, EC 2.6.1.42). Catalysed by branched-chain amino acid aminotransferase: KYE46_01460, KYE46_04475, KYE46_08190.
* (S)-2-Aminobutanoate <=> gamma-L-Glutamyl-L-2-aminobutyrate. ATP + L-Glutamate + (S)-2-Aminobutanoate <=> ADP + Orthophosphate + gamma-L-Glutamyl-L-2-aminobutyrate (R10993, EC 6.3.2.2). Catalysed by glutamate---cysteine ligase: KYE46_03540.
* gamma-L-Glutamyl-L-2-aminobutyrate <=> Ophthalmate. ATP + gamma-L-Glutamyl-L-2-aminobutyrate + Glycine <=> ADP + Orthophosphate + Ophthalmate (R10994, EC 6.3.2.3). Catalysed by glutathione synthase: gshB.
* H. pylori KDO2-lipid IVA <=> Stearoyl-KDO2-lipid IVA. Octadecanoyl-[acyl-carrier protein] + H. pylori KDO2-lipid IVA <=> Stearoyl-KDO2-lipid IVA + Acyl-carrier protein (R12193, EC 2.3.1.-). Catalysed by Kdo2-lipid IVA lauroyltransferase/acyltransferase: KYE46_06045, KYE46_09160.
* Acyl-[acyl-carrier protein] <=> Acyl phosphate. Acyl-[acyl-carrier protein] + Orthophosphate <=> Acyl phosphate + Acyl-carrier protein (R12240, EC 2.3.1.274). Catalysed by phosphate acyltransferase: plsX (KYE46_12695).
* Daidzin <=> Daidzein. Daidzin + H2O <=> Daidzein + beta-D-Glucose (R13051, EC 3.2.1.21). Catalysed by beta-glucosidase: KYE46_11935.
* Acyl-[acyl-carrier protein] + Malonyl-[acyl-carrier protein] <=> 3-Oxoacyl-[acyl-carrier protein] + CO2 + Acyl-carrier protein (R02768, EC 2.3.1.179, 2.3.1.41). Catalysed by 3-oxoacyl-[acyl-carrier-protein] synthase I: KYE46_13130; 3-oxoacyl-[acyl-carrier-protein] synthase II: fabF.

## Other genes on the map
* ccoN (KYE46_03795): cytochrome-c oxidase, cbb3-type subunit I [K00404; EC 7.1.1.9]
* ccoO (KYE46_03800): cytochrome-c oxidase, cbb3-type subunit II [K00405]
* ccoP (KYE46_03810): cytochrome-c oxidase, cbb3-type subunit III [K00406]
* KYE46_03805: cbb3-type cytochrome c oxidase subunit 3 [K00407]
* petA (KYE46_02295): ubiquinol-cytochrome c reductase iron-sulfur subunit [K00411; EC 7.1.1.8]
* petA (KYE46_07135): ubiquinol-cytochrome c reductase iron-sulfur subunit [K00411; EC 7.1.1.8]
* KYE46_02300: cytochrome b N-terminal domain-containing protein [K00412]
* KYE46_02305: cytochrome c1 [K00413]
* KYE46_16650: F0F1 ATP synthase subunit A [K02108]
* KYE46_16635: F0F1 ATP synthase subunit B [K02109]
* KYE46_16640: F0F1 ATP synthase subunit B' [K02109]
* KYE46_16645: F0F1 ATP synthase subunit C [K02110]
* atpA (KYE46_15265): F0F1 ATP synthase subunit alpha [K02111; EC 7.1.2.2, 7.2.2.1]
* atpD (KYE46_15255): F0F1 ATP synthase subunit beta [K02112; EC 7.1.2.2, 7.2.2.1]
* KYE46_15270: F0F1 ATP synthase subunit delta [K02113]
* KYE46_15250: F0F1 ATP synthase subunit epsilon [K02114]
* KYE46_15260: F0F1 ATP synthase subunit gamma [K02115]
* KYE46_06870: cytochrome c oxidase assembly protein [K02258]
* ctaD (KYE46_14485): cytochrome c oxidase subunit I [K02274; EC 7.1.1.9]
* coxB (KYE46_06855): cytochrome c oxidase subunit II [K02275; EC 7.1.1.9]
* KYE46_06875: cytochrome c oxidase subunit 3 [K02276; EC 7.1.1.9]
* nagB (KYE46_16490): glucosamine-6-phosphate deaminase [K02564; EC 3.5.99.6]
* KYE46_08595: penicillin-binding protein 2 [K03587; EC 3.4.16.4]
* mtgA (KYE46_02075): monofunctional biosynthetic peptidoglycan transglycosylase [K03814; EC 2.4.99.28]
* KYE46_11450: PBP1A family penicillin-binding protein [K05366; EC 2.4.99.28, 3.4.16.4]
* pbpC (KYE46_02010): penicillin-binding protein 1C [K05367; EC 2.4.99.28]
* mrdA (KYE46_04695): penicillin-binding protein 2 [K05515; EC 3.4.16.4]
* KYE46_03840: D-alanyl-D-alanine carboxypeptidase [K07258; EC 3.4.16.4]
* KYE46_14290: D-alanyl-D-alanine carboxypeptidase [K07258; EC 3.4.16.4]
* dacB (KYE46_04755): D-alanyl-D-alanine carboxypeptidase/D-alanyl-D-alanine-endopeptidase [K07259; EC 3.4.16.4, 3.4.21.-]
* KYE46_01610: cytochrome C [K08738]
* KYE46_03765: cytochrome c family protein [K08738]
* ctaD (KYE46_03005): cytochrome c oxidase subunit I [K15408; EC 7.1.1.9]
* KYE46_11950: LLM class flavin-dependent oxidoreductase [K26058; EC 1.14.14.181]

## Modules complete in this genome
* Valine/isoleucine biosynthesis, pyruvate => valine / 2-oxobutanoate => isoleucine (M00019)
* Serine biosynthesis, glycerate-3P => serine (M00020)
* Cysteine biosynthesis, serine => cysteine (M00021)
* Shikimate pathway, phosphoenolpyruvate + erythrose-4P => chorismate (M00022)
* Tryptophan biosynthesis, chorismate => tryptophan (M00023)
* Phenylalanine biosynthesis, chorismate => phenylpyruvate => phenylalanine (M00024)
* Fumarate reductase, prokaryotes (M00150)
* C10-C20 isoprenoid biosynthesis, bacteria (M00364)
* Ornithine biosynthesis, glutamate => ornithine (M00028)
* Pyrimidine degradation, uracil => beta-alanine, thymine => 3-aminoisobutanoate (M00046)
* De novo purine biosynthesis, PRPP + glutamine => IMP (M00048)
* Adenine ribonucleotide biosynthesis, IMP => ADP,ATP (M00049)
* Guanine ribonucleotide biosynthesis, IMP => GDP,GTP (M00050)
* Pyrimidine ribonucleotide biosynthesis, UMP => UDP/UTP,CDP/CTP (M00052)
* Cytochrome c oxidase, cbb3-type (M00156)
* Polyamine biosynthesis, arginine => ornithine => putrescine (M00134)
* Tyrosine biosynthesis, chorismate => arogenate => tyrosine (M00040)
* beta-Oxidation, acyl-CoA synthesis (M00086)
* C1-unit interconversion, prokaryotes (M00140)
* Tyrosine degradation, tyrosine => homogentisate (M00044)
* Histidine degradation, histidine => N-formiminoglutamate => glutamate (M00045)
* NADH:quinone oxidoreductase, prokaryotes (M00144)
* Succinate dehydrogenase, prokaryotes (M00149)
* Citrate cycle, first carbon oxidation, oxaloacetate => 2-oxoglutarate (M00010)
* Citrate cycle, second carbon oxidation, 2-oxoglutarate => oxaloacetate (M00011)
* Glycolysis, core module involving three-carbon compounds (M00002)
* Gluconeogenesis, oxaloacetate => fructose-6P (M00003)
* Pentose phosphate pathway (Pentose phosphate cycle) (M00004)
* PRPP biosynthesis, ribose-5P => PRPP (M00005)
* Pentose phosphate pathway, oxidative phase, glucose-6P => ribulose-5P (M00006)
* Glutathione biosynthesis, glutamate => glutathione (M00118)
* Pentose phosphate pathway, non-oxidative phase, fructose-6P => ribose-5P (M00007)
* Entner-Doudoroff pathway, glucose-6P => glyceraldehyde-3P + pyruvate (M00008)
* Citrate cycle (TCA cycle, Krebs cycle) (M00009)
* Proline biosynthesis, glutamate => proline (M00015)
* Lysine biosynthesis, succinyl-DAP pathway, aspartate => lysine (M00016)
* Methionine biosynthesis, aspartate => homoserine => methionine (M00017)
* Coenzyme A biosynthesis, pantothenate => CoA (M00120)
* Ethylmalonyl pathway (M00373)
* C5 isoprenoid biosynthesis, non-mevalonate pathway (M00096)
* Propanoyl-CoA metabolism, propanoyl-CoA => succinyl-CoA (M00741)
* Cytochrome bc1 complex respiratory unit (M00151)
* Cytochrome c oxidase, prokaryotes (M00155)
* UDP-Glc biosynthesis, Glc => UDP-Glc (M00549)
* Galactonate degradation, De Ley-Doudoroff pathway, galactonate => glycerate-3P (M00552)
* Betaine biosynthesis, choline => betaine (M00555)
* Glycine cleavage system (M00621)
* Isoleucine biosynthesis, threonine => 2-oxobutanoate => isoleucine (M00570)
* F-type ATPase, prokaryotes and chloroplasts (M00157)
* Leucine biosynthesis, 2-oxoisovalerate => 2-oxoisocaproate (M00432)
* Fatty acid biosynthesis, initiation (M00082)
* Fatty acid biosynthesis, elongation (M00083)
* Pyruvate oxidation, pyruvate => acetyl-CoA (M00307)
* Phosphatidylcholine (PC) biosynthesis, PE => PC (M00091)
* CAM (Crassulacean acid metabolism), light (M00169)
* Arginine biosynthesis, ornithine => arginine (M00844)
* dTDP-L-Rha biosynthesis, Glc-1P => dTDP-L-Rha (M00793)
* Glycogen biosynthesis, glucose-1P => glycogen/starch (M00854)
* Lipoic acid biosynthesis, plants and bacteria, octanoyl-ACP => dihydrolipoyl-E2/H (M00881)
* Molybdenum cofactor biosynthesis, GTP => molybdenum cofactor (M00880)
* Proline degradation, proline => glutamate (M00970)
* Guanine ribonucleotide degradation, GMP => Urate (M00959)
* Cobalamin biosynthesis, aerobic, uroporphyrinogen III => precorrin 2 => cobyrinate a,c-diamide (M00925)
* UDP-GlcNAc biosynthesis, prokaryotes, Fru-6P => UDP-GlcNAc (M00909)
* Adenine ribonucleotide degradation, AMP => Urate (M00958)
* UDP-MurNAc biosynthesis, Fru-6P => UDP-MurNAc (M00995)
* Dimethylsulfoniopropionate (DMSP) degradation, demethylation pathway, DMSP => methanethiol (M00990)
* UDP-GlcA/GalA biosynthesis, UDP-Glc => UDP-GlcA => UDP-GalA (M00999)
* GDP-Man biosynthesis, Fru-6P => GDP-Man (M01000)
